Starch and sucrose metabolism in Yarrowia lipolytica CLIB122
Subsystem of blankName (JBiaggi/GECKO), a genome-scale metabolic model of Yarrowia lipolytica CLIB122. It holds 17 reactions and 19 genes.

1. alpha,alpha-trehalose-phosphate synthase (UDP-forming) (195)
   D-glucose 6-phosphate + UDP-D-glucose + 1.55976 prot_O74932 + 3.42708 prot_Q6C3Z3 + 2.65571 prot_Q6C939 -> H+_p+1 + UDP + alpha,alpha-trehalose 6-phosphate  (cytoplasm)
   Genes: YALI0D14476g and YALI0E14685g and YALI0E31086g

2. trehalose-phosphatase (1051)
   alpha,alpha-trehalose 6-phosphate + H2O + 2.62011 prot_Q6C939 -> trehalose + phosphate  (cytoplasm)
   Genes: YALI0D14476g

3. alpha,alpha-trehalase (194)
   trehalose + H2O + 0.121966 prot_Q6C8Z4 -> 2 D-glucose  (cytoplasm)
   Genes: YALI0D15598g

4. exo-1,3-beta-glucan glucohydrase (370_EXP_1)
   H2O [extracellular] + (1-3)-beta-D-glucan [extracellular] + 0.0854122 prot_Q12725 [cytoplasm] -> D-glucose [extracellular]
   Genes: YALI0F05390g

5. exo-1,3-beta-glucan glucohydrase (370_EXP_2)
   H2O [extracellular] + (1-3)-beta-D-glucan [extracellular] + 0.0604423 prot_Q6CFU7 [cytoplasm] -> D-glucose [extracellular]
   Genes: YALI0B03564g

6. exo-1,3-beta-glucan glucohydrase (370_EXP_3)
   H2O [extracellular] + (1-3)-beta-D-glucan [extracellular] + 0.0341459 prot_Q6CHM5 [cytoplasm] -> D-glucose [extracellular]
   Genes: YALI0A07142g

7. exo-1,3-beta-glucan glucohydrase (370_EXP_4)
   H2O [extracellular] + (1-3)-beta-D-glucan [extracellular] + 0.0348735 prot_Q6CC66 [cytoplasm] -> D-glucose [extracellular]
   Genes: YALI0C12056g

8. exo-1,3-beta-glucan glucohydrase (370_EXP_5)
   H2O [extracellular] + (1-3)-beta-D-glucan [extracellular] + 0.0410885 prot_Q6CE74 [cytoplasm] -> D-glucose [extracellular]
   Genes: YALI0B17996g

9. exo-1,3-beta-glucan glucohydrase (370_EXP_6)
   H2O [extracellular] + (1-3)-beta-D-glucan [extracellular] + 0.0433511 prot_Q6C3K1 [cytoplasm] -> D-glucose [extracellular]
   Genes: YALI0E34155g

10. glycogen (starch) synthase (510_EXP_1)
   H2O + UDP-D-glucose + 0.62671 prot_Q6C181 + 0.481073 prot_Q6CB89 -> H+_p+1 + UDP + glycogen  (cytoplasm)
   Genes: YALI0C21065g and YALI0F18502g

11. glucan 1,4-alpha-glucosidase (463)
   H2O + glycogen + 7.1033 prot_Q6CGI3 -> D-glucose  (cytoplasm)
   Genes: YALI0A19074g

12. glycogen phosphorylase (511)
   phosphate + glycogen + 0.560677 prot_Q6C2Y0 -> D-glucose 1-phosphate  (cytoplasm)
   Genes: YALI0F04169g

13. glycogen (starch) synthase (510_EXP_2)
   H2O + UDP-D-glucose + 3.18385 prot_Q6C181 + 1.61813 prot_Q6C2D8 -> H+_p+1 + UDP + glycogen  (cytoplasm)
   Genes: YALI0F08723g and YALI0F18502g

14. 1,3-beta-glucan synthase (5_EXP_1)
   UDP-D-glucose [cytoplasm] + 1.19048 prot_Q6CDD3 [cytoplasm] -> H+_p+1 [cytoplasm] + UDP [cytoplasm] + (1-3)-beta-D-glucan [cell envelope]
   Genes: YALI0C01411g

15. 1,3-beta-glucan synthase (5_EXP_2)
   UDP-D-glucose [cytoplasm] + 22.6894 prot_Q6C549 [cytoplasm] -> H+_p+1 [cytoplasm] + UDP [cytoplasm] + (1-3)-beta-D-glucan [cell envelope]
   Genes: YALI0E21021g

16. (1-6)-beta-glucan synthase (6)
   UDP-D-glucose [cytoplasm] + 0.377978 prot_Q6CBZ2 [cytoplasm] -> H+_p+1 [cytoplasm] + UDP [cytoplasm] + (1-6)-beta-D-glucan [cell envelope]
   Genes: YALI0C14190g

17. cellobiose glucohydrolase (R00026)
   cellobiose + H2O + 73.2458 prot_Q6C3Z7 -> 2 D-glucose  (cytoplasm)
   Genes: YALI0E31009g